all_models_refined (auz107/DS_Lab): Transport, extracellular
Organism: Shewanella oneidensis
30 reactions and 37 genes.
The model file names no subsystems; reactions are grouped by the subsystem or pathway that their identifiers have in BiGG, VMH, KEGG or MetaCyc, so a group may be only a fragment of its pathway.

1. Alanine-Sodium symporter (ALAt4)
   Sodium [extracellular space] + ala-L [extracellular space] => Sodium [cytosol] + ala-L [cytosol]
   Genes: SO3541 or SO0858 or SO3063

2. L-asparate transport via proton symport (3 H) (ASPt2_3)
   3 H+ [extracellular space] + asp-L [extracellular space] => 3 H+ [cytosol] + asp-L [cytosol]
   Genes: SO4417

3. CAt4i
   H+ [extracellular space] + Calcium [cytosol] => H+ [cytosol] + Calcium [extracellular space]
   Genes: SO1001

4. Cob(1)alamin transport via ABC system (CBL1abc), EC 3.6.3.33
   H2O [cytosol] + ATP C10H12N5O13P3 [cytosol] + Cob(I)alamin [extracellular space] => H+ [cytosol] + ADP C10H12N5O10P2 [cytosol] + Phosphate [cytosol] + Cob(I)alamin [cytosol]
   Genes: SO0815 and SO1034 and SO1033 and SO3709

5. CO2 transporter via diffusion (CO2t)
   CO2 [extracellular space] <=> CO2 [cytosol]

6. Deoxyadenosine transport in via proton symport (DADNt2)
   H+ [extracellular space] + dad-2 [extracellular space] => H+ [cytosol] + dad-2 [cytosol]
   Genes: SO1214 or SO4296 or SO3706 or SO0093

7. Deoxycytidine transport in via proton symport (DCYTt2)
   H+ [extracellular space] + Deoxycytidine [extracellular space] => H+ [cytosol] + Deoxycytidine [cytosol]
   Genes: SO1214 or SO4296 or SO3706 or SO0093

8. Deoxyuridine transport in via proton symport (DURIt2)
   H+ [extracellular space] + Deoxyuridine [extracellular space] => H+ [cytosol] + Deoxyuridine [cytosol]
   Genes: SO1214 or SO4296 or SO3706 or SO0093

9. Formate transport via diffusion (FORt)
   Formate [extracellular space] <=> Formate [cytosol]
   Genes: SO2911

10. Fumarate transport via proton symport (2 H) (FUMt2_2)
   2 H+ [extracellular space] + Fumarate [extracellular space] => 2 H+ [cytosol] + Fumarate [cytosol]
   Genes: SO3134 and SO3135 and SO3136

11. GLUt2
   H+ [extracellular space] + glu-L [extracellular space] => H+ [cytosol] + glu-L [cytosol]
   Genes: SO1948 or SO0922 or SO3562 or SO4004 or SO0157

12. Glycolate transport via proton symport, reversible (GLYCLTt2r)
   H+ [extracellular space] + Glycolate C2H3O3 [extracellular space] <=> H+ [cytosol] + Glycolate C2H3O3 [cytosol]
   Genes: SO0827 or SO1522

13. Glycine transport via sodium symport (GLYt4)
   Sodium [extracellular space] + Glycine [extracellular space] => Sodium [cytosol] + Glycine [cytosol]
   Genes: SO3541 or SO0858 or SO3063

14. L-isoleucine transport in via sodium symport (ILEt4)
   Sodium [extracellular space] + ile-L [extracellular space] => Sodium [cytosol] + ile-L [cytosol]
   Genes: SO0949

15. Kt3
   H+ [extracellular space] + Potassium [cytosol] => H+ [cytosol] + Potassium [extracellular space]
   Genes: SO1647 or SO1481 or SO0695

16. L-leucine transport in via sodium symport (LEUt4)
   Sodium [extracellular space] + leu-L [extracellular space] => Sodium [cytosol] + leu-L [cytosol]
   Genes: SO0949

17. LYSt3
   H+ [extracellular space] + lys-L [cytosol] => H+ [cytosol] + lys-L [extracellular space]
   Genes: SO2865

18. Malate transport via proton symport (2 H) (MALt2_2)
   2 H+ [extracellular space] + mal-L [extracellular space] => 2 H+ [cytosol] + mal-L [cytosol]
   Genes: SO3134 and SO3135 and SO3136

19. Malate transport via proton symport (3 H) (MALt2_3)
   3 H+ [extracellular space] + mal-L [extracellular space] => 3 H+ [cytosol] + mal-L [cytosol]
   Genes: SO4417

20. NAt3
   H+ [extracellular space] + Sodium [cytosol] => H+ [cytosol] + Sodium [extracellular space]
   Genes: SO2886 or SO3747 or SO0935 or SO2537 or SO1366

21. Ammonia reversible transport (NH4t)
   Ammonium [extracellular space] <=> Ammonium [cytosol]
   Genes: SO0760

22. NMN permease (NMNP)
   NMN C11H14N2O8P [extracellular space] => NMN C11H14N2O8P [cytosol]
   Genes: SO2713

23. O2 transport  diffusion (O2t)
   O2 [extracellular space] <=> O2 [cytosol]

24. Putrescine/ornithine antiporter (PTRCORNt7)
   orn-L [cytosol] + Putrescine [extracellular space] <=> Putrescine [cytosol] + orn-L [extracellular space]
   Genes: SO0313

25. Putrescine transport in via proton symport, reversible (PTRCt2)
   H+ [extracellular space] + Putrescine [extracellular space] <=> H+ [cytosol] + Putrescine [cytosol]
   Genes: SO0313

26. Pyruvate transport in via proton symport (PYRt2)
   H+ [extracellular space] + Pyruvate [extracellular space] <=> H+ [cytosol] + Pyruvate [cytosol]

27. Succinate transport via proton symport (2 H) (SUCCt2_2)
   2 H+ [extracellular space] + Succinate [extracellular space] => 2 H+ [cytosol] + Succinate [cytosol]
   Genes: SO3134 and SO3135 and SO3136

28. Succintate transport via proton symport (3 H) (SUCCt2_3)
   3 H+ [extracellular space] + Succinate [extracellular space] => 3 H+ [cytosol] + Succinate [cytosol]
   Genes: SO4417

29. Uridine transport in via proton symport (URIt2)
   H+ [extracellular space] + Uridine [extracellular space] => H+ [cytosol] + Uridine [cytosol]
   Genes: SO1214 or SO4296 or SO3706 or SO0093

30. L-valine transport in via sodium symport (VALt4)
   Sodium [extracellular space] + val-L [extracellular space] => Sodium [cytosol] + val-L [cytosol]
   Genes: SO0949

Genes: SO3541, SO0858, SO3063, SO4417, SO1001, SO0815, SO1034, SO1033, SO3709, SO1214, SO4296, SO3706, SO0093, SO2911, SO3134, SO3135, SO3136, SO1948, SO0922, SO3562, SO4004, SO0157, SO0827, SO1522, SO0949, SO1647, SO1481, SO0695, SO2865, SO2886, SO3747, SO0935, SO2537, SO1366, SO0760, SO2713, SO0313